# Cardiolipin Biosynthesis CL(18:1(9Z)/22:6(4Z,7Z,10Z,13Z,16Z,19Z)/14:0/22:5(7Z,10Z,13Z,16Z,19Z)) (PW299376)

Organism: Mus musculus
Category: Metabolic
Propagated by homology from PW217943

## Reactions among these elements
1. Dihydroxyacetone phosphate + NADH => Glycerol 3-phosphate + NAD; catalyst: Glycerol-3-phosphate dehydrogenase [NAD(+)], cytoplasmic (Gpd1)
2. Oleoyl-CoA + Glycerol 3-phosphate => Coenzyme A + LysoPA(18:1(9Z)/0:0); catalyst: Glycerol-3-phosphate acyltransferase (Gpam), glycerol-3-phosphate acyltransferase
3. LysoPA(18:1(9Z)/0:0) + Docosahexaenoyl-CoA => PA(18:1(9Z)/22:6(4Z,7Z,10Z,13Z,16Z,19Z)) + Coenzyme A; catalyst: 1-Acyl-sn-glycerol-3-phosphate acyltransferase epsilon (Agpat5)
4. Cytidine triphosphate + PA(18:1(9Z)/22:6(4Z,7Z,10Z,13Z,16Z,19Z)) => Pyrophosphate + CDP-DG(18:1(9Z)/22:6(4Z,7Z,10Z,13Z,16Z,19Z)); catalyst: Phosphatidate cytidylyltransferase 2 (Cds2)
5. CDP-DG(18:1(9Z)/22:6(4Z,7Z,10Z,13Z,16Z,19Z)) + Glycerol 3-phosphate => PGP(18:1(9Z)/22:6(4Z,7Z,10Z,13Z,16Z,19Z)) + Cytidine monophosphate; catalyst: CDP-diacylglycerol--glycerol-3-phosphate 3-phosphatidyltransferase, mitochondrial (Pgs1)

## Proteins
Glycerol-3-phosphate dehydrogenase [NAD(+)], cytoplasmic (Gpd1, P13707); Glycerol-3-phosphate dehydrogenase [NAD(+)], cytoplasmic (Gpd1, Q5DTS5); 1-Acyl-sn-glycerol-3-phosphate acyltransferase epsilon (Agpat5, Q9D1E8); 1-acyl-sn-glycerol-3-phosphate acyltransferase epsilon (Agpat5, Q8CGN6); Phosphatidate cytidylyltransferase 2 (Cds2, Q99L43); Phosphatidate cytidylyltransferase 2 (Cds2, Q6NSU1); CDP-diacylglycerol--glycerol-3-phosphate 3-phosphatidyltransferase, mitochondrial (Pgs1, Q8BHF7); CDP-diacylglycerol--glycerol-3-phosphate 3-phosphatidyltransferase, mitochondrial (Pgs1, Q8R4R7); Phosphatidylglycerophosphatase and protein-tyrosine phosphatase 1 (Ptpmt1, Q66GT5); Phosphatidylglycerophosphatase and protein-tyrosine phosphatase 1 (Ptpmt1, Q9D622); Glycerol-3-phosphate acyltransferase; Cardiolipin synthase

## Genes in the diagram
Gpam, Crls1

## Metabolites
CDP-DG(18:1(9Z)/22:6(4Z,7Z,10Z,13Z,16Z,19Z)); Coenzyme A; Cytidine monophosphate; Cytidine triphosphate; Dihydroxyacetone phosphate; Docosahexaenoyl-CoA; Glycerol 3-phosphate; Hydrogen Ion; LysoPA(18:1(9Z)/0:0); NAD; NADH; Oleoyl-CoA; PA(18:1(9Z)/22:6(4Z,7Z,10Z,13Z,16Z,19Z)); PG(16:0/16:0); PGP(18:1(9Z)/22:6(4Z,7Z,10Z,13Z,16Z,19Z)); Phosphate; Pyrophosphate; Water

## Description
Cardiolipin (CL) is an important component of the inner mitochondrial membrane where it constitutes about 20% of the total lipid composition. It is essential for the optimal function of numerous enzymes that are involved in mitochondrial energy metabolism (Wikipedia). Cardiolipin biosynthesis occurs mainly in the mitochondria, but there also exists an alternative synthesis route for CDP-diacylglycerol that takes place in the endoplasmic reticulum. This second route may supplement this pathway. All membrane-localized enzymes are coloured dark green in the image. First, dihydroxyacetone phosphate (or glycerone phosphate) from glycolysis is used by the cytosolic enzyme glycerol-3-phosphate dehydrogenase [NAD(+)] to synthesize sn-glycerol 3-phosphate. Second, the mitochondrial outer membrane enzyme glycerol-3-phosphate acyltransferase esterifies an acyl-group to the sn-1 position of sn-glycerol 3-phosphate to form 1-acyl-sn-glycerol 3-phosphate (lysophosphatidic acid or LPA). Third, the enzyme 1-acyl-sn-glycerol-3-phosphate acyltransferase converts LPA into phosphatidic acid (PA or 1,2-diacyl-sn-glycerol 3-phosphate) by esterifying an acyl-group to the sn-2 position of the glycerol backbone. PA is then transferred to the inner mitochondrial membrane to continue cardiolipin synthesis. Fourth, magnesium-dependent phosphatidate cytidylyltransferase catalyzes the conversion of PA into CDP-diacylglycerol. Fifth, CDP-diacylglycerol--glycerol-3-phosphate 3-phosphatidyltransferase synthesizes phosphatidylglycerophosphate (PGP). Sixth, phosphatidylglycerophosphatase and protein-tyrosine phosphatase dephosphorylates PGP to form phosphatidylglycerol (PG). Last, cardiolipin synthase catalyzes the synthesis of cardiolipin by transferring a phosphatidyl group from a second CDP-diacylglycerol to PG. It requires a divalent metal cation cofactor.